One subsystem of AGORA2 Clostridium botulinum B str Eklund 17B, a genome-scale metabolic model of Clostridium botulinum B str Eklund 17B, version 2.01: 10 reactions and 16 genes.

reaction | equation | compartment | EC | gene rule | PMID
N-acetylglutamate synthase | Acetyl-CoA + L-glutamate → N-acetyl-L-glutamate(2-) + CoA + H+ | cytosol | 2.3.1.1 | 508765.6.3025_19_1.peg or 508765.6.3025_19_1.peg | -
Acetylornithine deacetylase, reversible | N(2)-acetyl-L-ornithine + H2O ⇌ Acetate + Ornithine | cytosol | 3.5.1.14, 3.5.1.16 | 508765.6.157_8.peg or 508765.6.3027_8.peg | -
L Citrulline N5 carbamoyldihydrolase | L-citrulline + H2O + 2 H+ ⇌ CO2 + Ammonium + Ornithine | cytosol | - | CB17B_RS02640 or CB17B_RS12555 | -
Glycine Amidinotransferase, Cytosolic | L-arginine + Glycine ⇌ guanidinoacetic acid + Ornithine | cytosol | 2.1.4.1 | CB17B_RS01960 or WP_003372337.1 or CB17B_RS07690 or CB17B_RS07350 or WP_012423249.1 | -
ornithine carbamoyltransferase | Carbamoyl phosphate + Ornithine ⇌ L-citrulline + H+ + phosphate | cytosol | 2.1.3.3 | 508765.6.3028_21.peg or 508765.6.559_21.peg | -
Ornithine Decarboxylase | H+ + Ornithine → CO2 + Putrescine | cytosol | 4.1.1.17 | WP_012425220.1 or CB17B_RS15745 | -
Spermidine Synthase | S-Adenosylmethioninamine + Putrescine → 5-Methylthioadenosine + H+ + Spermidine | cytosol | 2.5.1.16 | CB17B_RS04915 | -
N-acetyl-g-glutamyl-phosphate reductase | 2-acetamido-5-oxopentanoate + NADP+ + phosphate ⇌ N-acetyl-L-gamma-glutamyl phosphate(3-) + H+ + NADPH | cytosol | 1.2.1.38 | 508765.6.3026_5.peg | -
Arginase | L-arginine + H2O → Ornithine + Urea | cytosol | 3.5.3.1 | - | -
L-Glutamate 5-Semialdehyde Dehydratase (Spontaneous) | L-Glutamate 5-semialdehyde → 1-Pyrroline-5-carboxylate + H2O + H+ | cytosol | - | - | -

Genes: 508765.6.3025_19_1.peg, 508765.6.157_8.peg, 508765.6.3027_8.peg, 508765.6.3026_5.peg, CB17B_RS02640, CB17B_RS12555, CB17B_RS01960, WP_003372337.1, CB17B_RS07690, CB17B_RS07350, WP_012423249.1, 508765.6.3028_21.peg, 508765.6.559_21.peg, WP_012425220.1, CB17B_RS15745, CB17B_RS04915

Subsystem: Urea cycle